D-Alanine metabolism in Streptococcus mutans serotype c (strain NN2025)
Subsystem of Path2Models BMID000000141910, a genome-scale metabolic model of Streptococcus mutans serotype c (strain NN2025). It holds 3 reactions and 7 genes.
The model assigns no subsystems; reactions are grouped by the KEGG pathway of their KEGG reaction, so a group may be only a fragment of its pathway. Arrows are two-way because the pipeline did not curate directions.

1. D-alanine:D-alanine ligase (ADP-forming), EC 6.3.2.4
   H(+) + D-alanyl-D-alanine + ADP + phosphate <-> 2 D-alanine zwitterion + ATP  (intracellular)
   Genes: SmuNN2025_1379 or MetaCyc_GH9C_1436_MONOMER

2. alanine racemase, EC 5.1.1.1
   D-alanine zwitterion <-> L-alanine zwitterion  (intracellular)
   Genes: SmuNN2025_0303 or MetaCyc_GH9C_331_MONOMER

3. D-Alanine:poly(ribitol phosphate) ligase (AMP-forming), EC 6.1.1.13
   H(+) + diphosphate(3-) + AMP + O-D-alanyl-poly(ribitol phosphate) <-> D-alanine zwitterion + poly(ribitol phosphate) + ATP  (intracellular)
   Genes: SmuNN2025_0428 or SmuNN2025_0430 or MetaCyc_GH9C_481_MONOMER

Genes: SmuNN2025_1379, MetaCyc_GH9C_1436_MONOMER, SmuNN2025_0303, MetaCyc_GH9C_331_MONOMER, SmuNN2025_0428, SmuNN2025_0430, MetaCyc_GH9C_481_MONOMER